No description (dengxiao01/model_contorl): Valine, leucine, and isoleucine metabolism
Organism: Campylobacter jejuni subsp. jejuni NCTC 11168 = ATCC 700819
3 reactions and 3 genes.
The model file names no subsystems; reactions are grouped by the subsystem or pathway that their identifiers have in BiGG, VMH, KEGG or MetaCyc, so a group may be only a fragment of its pathway.

1. mnxr145320, EC 1.1.1.86
   (2R,3R)-2,3-dihydroxy-3-methylpentanoate + NADP(+) ⇌ H(+) + (S)-2-ethyl-2-hydroxy-3-oxobutanoate + NADPH  (generic compartment 1)
   Genes: ilvC;Cj0632

2. mnxr188277, EC 2.3.3.13, 4.1.3.12
   acetyl-CoA + 3-methyl-2-oxobutanoate + H2O ⇌ H(+) + CoA + (2S)-2-isopropylmalate  (generic compartment 1)
   Genes: leuA;Cj1719c

3. mnxr97358, EC 4.2.1.9
   3-methyl-2-oxobutanoate + H2O ⇌ (2R)-2,3-dihydroxy-3-methylbutanoate  (generic compartment 1)
   Genes: ilvD;Cj0013

Genes: ilvC;Cj0632, leuA;Cj1719c, ilvD;Cj0013